Propanoate metabolism in Lactobacillus sp. HMSC08B12
Subsystem of Lactobacillus sp. HMSC08B12 (Tjmoutinho/Lactobacillus), a genome-scale metabolic model of Lactobacillus sp. HMSC08B12. It holds 6 reactions and 6 genes.
The model file names no subsystems; reactions are grouped by the subsystem or pathway that their identifiers have in BiGG, VMH, KEGG or MetaCyc, so a group may be only a fragment of its pathway.

1. (S)-2-Methyl-3-oxopropanoyl-CoA:pyruvate carboxyltransferase, EC 2.1.3.1
   Pyruvate + D-methylmalonyl-CoA <-> Oxaloacetate + Propionyl-CoA  (cytosol)
   Genes: 1581136_._3_._peg_._1094

2. Malonyl-CoA:pyruvate carboxytransferase, EC 2.1.3.1
   Pyruvate + Malonyl-CoA <-> Acetyl-CoA + Oxaloacetate  (cytosol)
   Genes: 1581136_._3_._peg_._1094

3. propanoyl-CoA:phosphate propanoyltransferase, EC 2.3.1.-, 2.3.1.222, 2.3.1.8
   Phosphate + Propionyl-CoA <-> CoA + Propionyl phosphate  (cytosol)
   Genes: 1581136_._3_._peg_._673

4. ATP:propanoate phosphotransferase, EC 2.7.2.1, 2.7.2.15
   ATP + Propionate <-> ADP + Propionyl phosphate  (cytosol)
   Genes: 1581136_._3_._peg_._709

5. 3-oxopropanoate:NADP+ oxidoreductase (CoA-malonylating), EC 1.2.1.-, 1.2.1.18, 1.2.1.75
   NADP + CoA + 3-Oxopropanoate <-> NADPH + H+ + Malonyl-CoA  (cytosol)
   Genes: 1581136_._3_._peg_._1430

6. 2-Hydroxybutyrate:NAD+ oxidoreductase, EC 1.1.1.27
   NAD + 2-Hydroxybutyrate <-> NADH + H+ + 2-Oxobutyrate  (cytosol)
   Genes: 1581136_._3_._peg_._1266 or 1581136_._3_._peg_._1289